Caprolactam degradation in Thioalkalivibrio sp. (strain HL-EbGR7)
Subsystem of Path2Models BMID000000141449, a genome-scale metabolic model of Thioalkalivibrio sp. (strain HL-EbGR7). It holds 1 reaction.
The model assigns no subsystems; reactions are grouped by the KEGG pathway of their KEGG reaction, so a group may be only a fragment of its pathway. Arrows are two-way because the pipeline did not curate directions.

reaction | equation | compartment | EC | gene rule | PMID
(S)-3-hydroxyacyl-CoA:NAD+ oxidoreductase | H(+) + NADH(2-) + 3-oxoadipyl-CoA(5-) ⇌ 3-hydroxyadipyl-CoA + NAD(+) | intracellular | 1.1.1.157, 1.1.1.35 | - | -